Naphthalene degradation in Mycobacterium tuberculosis 7199-99
Subsystem of Path2Models BMID000000142335, a genome-scale metabolic model of Mycobacterium tuberculosis 7199-99. It holds 2 reactions and 3 genes.
The model assigns no subsystems; reactions are grouped by the KEGG pathway of their KEGG reaction, so a group may be only a fragment of its pathway. Arrows are two-way because the pipeline did not curate directions.

- H(+) + NADH(2-) + 1-naphthaldehyde <=> (1-naphthyl)methanol + NAD(+) in the intracellular. 1-hydroxymethylnaphthalene:NAD+ oxidoreductase (EC 1.1.1.1), encoded by MT7199_0782 or MT7199_1888 or MT7199_3120. KEGG R06917.
- H(+) + NADH(2-) + 2-naphthaldehyde <=> (2-naphthyl)methanol + NAD(+) in the intracellular. (2-naphthyl)methanol:NAD+ oxidoreductase (EC 1.1.1.1, 1.1.1.90), encoded by MT7199_0782 or MT7199_1888 or MT7199_3120. KEGG R06927.

Genes: MT7199_0782, MT7199_1888, MT7199_3120